Exchange and demand reactions in an organism or community that the file does not name
Subsystem of YT_bin_29_pep (JianfengLiu1/Biohydrogen_GEMs_iMeta), a genome-scale metabolic model of an organism or community that the file does not name. It holds 156 reactions.

Boundary reactions, extracellular space, leaves the system: 2,3-diaminopropionate; 2-Dehydro-3-deoxy-D-gluconate; 2-Phosphoglycolate; 4-Aminobenzoate; Trans 4 Hydroxy L proline; 6-Phospho-D-gluconate; L-alanine-D-glutamate-meso-2,6-diaminoheptanedioate; Acetaldehyde; N-Acetyl-D-glucosamine; N-Acetyl-D-mannosamine; R Acetoin; Adenosine; Ala L asp L; Ala L glu L; L-Alanine; N-Acetyl-D-glucosamine(anhydrous)N-Acetylmuramic acid; L-Arabinose; Arbutin 6-phosphate; Arbutin; L-Arginine; L-Ascorbate; Benzoate; Cellobiose; Cys Gly; Methanethiol; Choline; Carboxymycobactin T (R=8 carbon, final carbon is carboxyl group); CO2; Carbon monoxide; Coenzyme A; L-Cystathionine; Deoxyadenosine; Diacetyl; Deoxyribose; DTMP; Iron(III) chelated carboxymycobactin T (R=8 carbon, final carbon is carboxyl group); Ferrypyoverdine P putida KT2440 specific; D-Fructose; Sn-Glycero-3-phosphocholine; Glycerophosphoglycerol; Glycerophosphoserine; D-Galactose; Galactitol; D-Glucosamine; Glycolaldehyde; D-Glucose; D-Glucarate; L-Glutamine; L-Glutamate; Beta-1,3/1,4-glucan (Barley, n=4, Glc beta1->3,4 Glc); Beta-1,3/1,4-glucan (Barley, n=6, Glc beta1->3,4 Glc); Gly asn L; Gly asp L; Gly glu L; Gly-Phe; Gly pro L C7H12N2O3; Gly-Tyr; Glycerol 3-phosphate; Glycerol; Glycolate; Reduced glutathione; L-Homoserine; Hypoxanthine; L-Isoleucine; Iron bound extracellular staphyloferrin A; Iron bound extracellular staphyloferrin B; L-Leucine; Laminaribiose; L-Lysine; Maltose; Maltohexaose; Maltotriose; Maltotetraose; D-Mannose; 2(alpha-D-Mannosyl)-D-glycerate; Melibiose; Methanol; Met L ala L C8H16N2O3S; D-Methionine; L-Methionine; L Methionine S oxide; D-Mannitol 1-phosphate; D-Mannitol; Methanesulfonate; NMN; O2; Oxalate; Propanoyl phosphate; Proline-histidine-glutamine tripeptide; Pyoverdine P putida specific; D-Ribose; Riboflavin C17H20N4O6; D-Sorbitol; L-Serine; Serine-glutamine-glycine tripeptide; Staphyloferrin A; Staphyloferrin B; Sucrose; Taurine; Thiamin; L-Threonine; Alpha,alpha'-Trehalose 6-phosphate; Trehalose; L-Tryptophan; Undecaprenyl diphosphate; Undecaprenyl phosphate; Uracil; L-Valine; Xylotriose; D-Xylose; Xylan (4 backbone units, 1 glcur side chain); Xylobiose; L-Histidine; D-Galacturonate; L-Tyrosine; GLCN; L-Inositol; Succinate; Coniferol; Formate; Ornithine; L-Aspartate; Glycine; Acetate; Pyruvate; L-Cysteine; Methanamine; L-Asparagine; L-Proline; L-Phenylalanine.

Boundary reactions, extracellular space, both ways: Arsenite; Arsenate; Calcium; Chloride; Co2+; Copper; Fe2+; Iron (Fe3+); Hydrogen; Hydrogen peroxide; H2O; Hydrogen sulfide; H+; Potassium; Magnesium; Manganese; Sodium; Ammonium; Nitrate; Phosphate; Sulfur; Selenate; Selenite; Zinc.

Boundary reactions, cytosol, both ways: Sulfate.

Boundary reactions, cytosol, leaves the system: Glycolaldehyde.